A KEGG organism pathway
Organism: Pasteurella multocida subsp. multocida 3480 (Prokaryotes > Bacteria > other Gammaproteobacteria > Pasteurella)
Projected from a reference pathway through KEGG orthologs, so not all of it need apply to this organism.

## Reaction sequence 1
1. Ascorbate => L-Ascorbate 6-phosphate. Protein N(pi)-phospho-L-histidine + Ascorbate <=> Protein histidine + L-Ascorbate 6-phosphate (R07671, EC 2.7.1.194). Catalysed by ascorbate PTS system EIIA or EIIAB component: NT08PM_0502; ascorbate PTS system EIIB component: NT08PM_0503.
2. L-Ascorbate 6-phosphate => 3-Dehydro-L-gulonate 6-phosphate. L-Ascorbate 6-phosphate + H2O <=> 3-Dehydro-L-gulonate 6-phosphate (R07677, EC 3.1.1.-). Catalysed by L-ascorbate 6-phosphate lactonase: NT08PM_0504.
3. 3-Dehydro-L-gulonate 6-phosphate => L-Xylulose 5-phosphate. 3-Dehydro-L-gulonate 6-phosphate + H+ <=> L-Xylulose 5-phosphate + CO2 (R07125, EC 4.1.1.85). Catalysed by 3-dehydro-L-gulonate-6-phosphate decarboxylase: NT08PM_0501, NT08PM_2220.
4. L-Xylulose 5-phosphate => L-Ribulose 5-phosphate. L-Ribulose 5-phosphate <=> L-Xylulose 5-phosphate (R03244, EC 5.1.3.22). Catalysed by L-ribulose-5-phosphate 3-epimerase: NT08PM_2221.
5. L-Ribulose 5-phosphate <=> D-Xylulose 5-phosphate (R05850, EC 5.1.3.4). Catalysed by L-ribulose-5-phosphate 4-epimerase: NT08PM_2222.

## Further reactions
  UDP-glucose => UDP-glucuronate. UDP-glucose + H2O + 2 NAD+ <=> UDP-glucuronate + 2 NADH + 2 H+ (R00286, EC 1.1.1.22). Catalysed by UDPglucose 6-dehydrogenase: NT08PM_0487.
  L-Gulonate <=> L-Gulono-1,4-lactone. L-Gulono-1,4-lactone + H2O <=> L-Gulonate (R02933, EC 3.1.1.17). Catalysed by gluconolactonase: NT08PM_2218.
  3-Dehydro-L-gulonate <=> (4R,5S)-4,5,6-Trihydroxy-2,3-dioxohexanoate. 3-Dehydro-L-gulonate + NAD+ <=> (4R,5S)-4,5,6-Trihydroxy-2,3-dioxohexanoate + NADH + H+ (R02637, EC 1.1.1.130). Catalysed by 3-dehydro-L-gulonate 2-dehydrogenase: NT08PM_2210.
  3-Dehydro-L-gulonate <=> (4R,5S)-4,5,6-Trihydroxy-2,3-dioxohexanoate. 3-Dehydro-L-gulonate + NADP+ <=> (4R,5S)-4,5,6-Trihydroxy-2,3-dioxohexanoate + NADPH + H+ (R02639, EC 1.1.1.130). Catalysed by 3-dehydro-L-gulonate 2-dehydrogenase: NT08PM_2210.
  3-Dehydro-L-gulonate => 3-Dehydro-L-gulonate 6-phosphate. 3-Dehydro-L-gulonate + ATP <=> 3-Dehydro-L-gulonate 6-phosphate + ADP (R07127, EC 2.7.1.53). Catalysed by L-xylulokinase: NT08PM_2219.

This pathway is Ascorbate and aldarate metabolism - Pasteurella multocida subsp. multocida 3480.
KEGG pathway pul00053
Class: Metabolism > Carbohydrate metabolism

## Modules complete in this genome
  Ascorbate degradation, ascorbate => D-xylulose-5P (M00550)
